L-glutamate degradation V (via hydroxyglutarate) in an organism or community that the file does not name
Subsystem of miBC2022_Anaerotardibacter_muris_CLA_AA_M13-draft (thh32/MiMiC2), a genome-scale metabolic model of an organism or community that the file does not name. It holds 10 reactions and 9 genes.

reaction | equation | compartment | EC | gene rule | PMID
rxn00182_c0: L-Glutamate:NAD+ oxidoreductase (deaminating) | H2O + NAD + L-Glutamate <=> H+ + NADH + NH3 + 2-Oxoglutarate | cytosol | 1.4.1.4 | NODE_3_length_236490_cov_50.923722_81244_82563 | -
rxn10432_c0: (S)-alpha-hydroxyglutarate dehydrogenase | NAD + (S)-2-Hydroxyglutarate <=> H+ + NADH + 2-Oxoglutarate | cytosol | 1.1.1.399 | NODE_3_length_236490_cov_50.923722_42602_44170 | -
rxn11732_c0: rxn11732 | NAD + 2-Hydroxyglutarate <=> H+ + NADH + 2-Oxoglutarate | cytosol | 1.1.1.399 | NODE_3_length_236490_cov_50.923722_42602_44170 | -
rxn15726_c0: KETOGLUTREDUCT-RXN | NAD + (R)-2-Hydroxyglutarate <=> H+ + NADH + 2-Oxoglutarate | cytosol | 1.1.1.399 | NODE_3_length_236490_cov_50.923722_42602_44170 | -
rxn90001_c0: Butyryl-CoA dehydrogenase (Etf complex) | 2 NADH + Crotonyl-CoA + 2 Oxidizedferredoxin => 2 NAD + Butyryl-CoA + 2 Reducedferredoxin | cytosol | 1.3.1.109 | (NODE_2_length_297936_cov_54.711142_156640_155666 or NODE_5_length_169996_cov_67.907809_84308_83331) and (NODE_2_length_297936_cov_54.711142_158618_157497 or NODE_5_length_169996_cov_67.907809_86311_85166) and NODE_5_length_169996_cov_67.907809_85162_84362 | -
rxn00875_c0: Butanoyl-CoA:acetate CoA-transferase | Acetate + Butyryl-CoA <=> Acetyl-CoA + Butyrate | cytosol | 2.8.3.1, 2.8.3.8 | NODE_1_length_475860_cov_74.251346_411130_412413 or NODE_2_length_297936_cov_54.711142_45403_46701 | -
rxn00990_c0: Acetoacetyl-CoA:acetate CoA-transferase | Acetate + Acetoacetyl-CoA <=> Acetyl-CoA + Acetoacetate | cytosol | 2.8.3.1, 2.8.3.8 | NODE_1_length_475860_cov_74.251346_411130_412413 or NODE_2_length_297936_cov_54.711142_45403_46701 | -
rxn07623_c0: 3-hydroxy-5-oxohexanoyl-CoA:acetate CoA-transferase | H+ + Acetyl-CoA + 3-Hydroxy-5-oxohexanoate <=> Acetate + 3-Hydroxy-5-oxohexanoyl-CoA | cytosol | 2.8.3.1, 2.8.3.8 | NODE_1_length_475860_cov_74.251346_411130_412413 or NODE_2_length_297936_cov_54.711142_45403_46701 | -
rxn05833_c0: Acyl-CoA:acetate CoA-transferase | Acetate + Acyl-CoA => H+ + Acetyl-CoA + Alkanate | cytosol | 2.8.3.1, 2.8.3.8 | NODE_1_length_475860_cov_74.251346_411130_412413 or NODE_2_length_297936_cov_54.711142_45403_46701 | -
rxn08733_c0: Acetyl-CoA:hexanoate-CoA transferase | Acetyl-CoA + Hexanoate <=> Acetate + Hexanoyl-CoA | cytosol | 2.8.3.1, 2.8.3.8 | NODE_1_length_475860_cov_74.251346_411130_412413 or NODE_2_length_297936_cov_54.711142_45403_46701 | -